Citric acid cycle in Escherichia coli KTE48
Subsystem of AGORA2 Escherichia coli KTE48, a genome-scale metabolic model of Escherichia coli KTE48, version 2.01. It holds 26 reactions and 38 genes.

1. aconitase (half-reaction A, Citrate hydro-lyase), EC 4.2.1.3
   Citrate <-> cis-Aconitate + H2O  (cytosol)
   Genes: A1S5_RS18600 or (A1S5_RS12615 and A1S5_RS12615)

2. aconitase (half-reaction B, Isocitrate hydro-lyase), EC 4.2.1.3
   cis-Aconitate + H2O <-> Isocitrate  (cytosol)
   Genes: A1S5_RS18600 or (A1S5_RS12615 and A1S5_RS12615)

3. isocitrate dehydrogenase NAD irreversible
   Isocitrate + NAD+ -> 2-Oxoglutarate + CO2 + NADH  (cytosol)

4. 2-oxoglutarate dehydrogenase, EC 1.2.4.2
   2-Oxoglutarate + H+ + Thiamine diphosphate -> 3-Carboxy-1-hydroxypropyl-ThPP + CO2  (cytosol)
   Genes: 1182655.3.1641_11.peg or 1182655.3.1642_12.peg or 1182655.3.968_13.peg

5. 3-Carboxy-1-hydroxypropyl-ThPP:lipoamide, EC 1.2.4.2
   3-Carboxy-1-hydroxypropyl-ThPP + lipoamide <-> S-Succinyldihydrolipoamide + Thiamine diphosphate  (cytosol)
   Genes: 1182655.3.1641_11.peg or 1182655.3.1642_12.peg or 1182655.3.968_13.peg

6. Isocitrate Dehydrogenase (NADP), EC 1.1.1.42
   Isocitrate + NADP+ -> 2-Oxoglutarate + CO2 + NADPH  (cytosol)
   Genes: 1182655.3.2118_7.peg

7. Isocitrate lyase, EC 4.1.3.1
   Isocitrate -> glyoxylate + Succinate  (cytosol)
   Genes: 1182655.3.456_41.peg

8. succinate dehydrogenase
   FAD + Succinate -> FADH2 + Fumarate  (cytosol)

9. fumarate reductase, EC 1.3.99.1
   Fumarate + Menaquinol 8 -> Menaquinone 8 + Succinate  (cytosol)
   Genes: 1182655.3.608_26.peg or 1182655.3.609_24.peg

10. Malate dehydrogenase (menaquinone 8 as acceptor), EC 1.1.5.4
   L-malate + Menaquinone 8 -> Menaquinol 8 + Oxaloacetate  (cytosol)
   Genes: 1182655.3.3252_40.peg

11. Malate Dehydrogenase, EC 1.1.1.299, 1.1.1.37
   L-malate + NAD+ <-> H+ + NADH + Oxaloacetate  (cytosol)
   Genes: 1182655.3.1713_38.peg or 1182655.3.4326_38.peg

12. ITP oxaloacetate carboxy lyase adding ITP phosphoenolpyruvate forming, irreversible
   ITP(3-) + Oxaloacetate -> CO2 + IDP(3-) + Phosphoenolpyruvate  (cytosol)
   Genes: A1S5_RS00805 or WP_000050117.1

13. Oxaloacetate synthase, reversible, EC 2.3.3.1, 2.3.3.3, 4.1.3.7
   Citrate + CoA + H+ <-> Acetyl-CoA + H2O + Oxaloacetate  (cytosol)
   Genes: 1182655.3.1635.peg

14. phosphoenolpyruvate carboxykinase, EC 4.1.1.49
   ATP + Oxaloacetate -> ADP + CO2 + Phosphoenolpyruvate  (cytosol)
   Genes: A1S5_RS02015

15. succinate dehydrogenase (irreversible) (menaquinone8)
   Menaquinone 8 + Succinate -> Fumarate + Menaquinol 8  (cytosol)
   Genes: 1182655.3.1637_29.peg or 1182655.3.1638_33.peg

16. fumarate reductase, EC 1.3.99.1
   2-Demethylmenaquinol 8 + Fumarate -> 2-Demethylmenaquinone 8 + Succinate  (cytosol)
   Genes: 1182655.3.608_26.peg or 1182655.3.609_24.peg

17. succinate dehydrogenase (irreversible), EC 1.3.5.2
   Ubiquinone-8 + Succinate -> Fumarate + Ubiquinol-8  (cytosol)
   Genes: 1182655.3.1637_29.peg or 1182655.3.1638_33.peg

18. fumarate reductase, EC 1.3.99.1
   Fumarate + Ubiquinol-8 -> Ubiquinone-8 + Succinate  (cytosol)

19. succinyl-CoA synthetase (ADP-forming), EC 6.2.1.5
   ATP + CoA + Succinate <-> ADP + phosphate + Succinyl-CoA  (cytosol)
   Genes: 1182655.3.1643_21.peg or 1182655.3.1644_20.peg

20. succinyl-CoA:enzyme N6-(dihydrolipoyl)lysine S-succinyltransferase, irreversible
   dihydrolipoamide + Succinyl-CoA -> S-Succinyldihydrolipoamide + CoA  (cytosol)
   Genes: 1182655.3.1641_11.peg or 1182655.3.1642_12.peg or 1182655.3.968_13.peg

21. Fumarase, EC 4.2.1.2
   Fumarate + H2O <-> L-malate  (cytosol)
   Genes: 1182655.3.2585_36.peg or 1182655.3.2586_34.peg or 1182655.3.575_34.peg or 1182655.3.593_36.peg

22. (S)-Malate:FAD oxidoreductase, irreversible
   FAD + L-malate -> FADH2 + Oxaloacetate  (cytosol)
   Genes: A1S5_RS07760 or WP_000758074.1

23. Malate dehydrogenase (ubiquinone 8 as acceptor), EC 1.1.5.4
   L-malate + Ubiquinone-8 -> Oxaloacetate + Ubiquinol-8  (cytosol)
   Genes: 1182655.3.3252_40.peg

24. malic enzyme (NAD), EC 1.1.1.38
   L-malate + NAD+ -> CO2 + NADH + Pyruvate  (cytosol)
   Genes: WP_000433475.1 or A1S5_RS11505

25. Citrate Lyase, EC 4.1.3.6
   Citrate -> Acetate + Oxaloacetate  (cytosol)
   Genes: A1S5_RS15900 or A1S5_RS15905 or A1S5_RS15895

26. succinate dehyrdogenase, EC 1.3.99.1
   FADH2 + Ubiquinone-8 <-> FAD + Ubiquinol-8  (cytosol)
   Genes: ((A1S5_RS15425 or A1S5_RS20275) and (A1S5_RS20270 or WP_000775540.1 or A1S5_RS15430)) or A1S5_RS15440 or A1S5_RS15435